Path2Models BMID000000141414: Ethylbenzene degradation
Organism: Legionella pneumophila serogroup 1 (strain 2300/99 Alcoy)
1 reaction and 1 gene.
The model assigns no subsystems; reactions are grouped by the KEGG pathway of their KEGG reaction, so a group may be only a fragment of its pathway. Arrows are two-way because the pipeline did not curate directions.

reaction | equation | compartment | EC | gene rule | PMID
MNXR59866_i: R05506 | CoA + 3-oxo-3-phenylpropionyl-CoA <=> acetyl-CoA(4-) + benzoyl-CoA | intracellular | 2.3.1.-, 2.3.1.16 | lpa_01997 | -